One subsystem of ModelinRefCondition_dgdg181_9_c (bgoli/cbmpy-dev), a genome-scale metabolic model of an organism or community that the file does not name: 44 reactions.
The model file names no subsystems; reactions are grouped by the subsystem or pathway that their identifiers have in BiGG, VMH, KEGG or MetaCyc, so a group may be only a fragment of its pathway.

- Calcium [extracellular space] <=> Calcium [periplasm]. calcium (Ca+2) transport via diffusion (extracellular to periplasm) (EC 3.6.3.8), no gene assigned.
- L-Glutamate [extracellular space] <=> L-Glutamate [periplasm]. L-glutamate transport via diffusion (extracellular to periplasm), no gene assigned.
- Glycine [extracellular space] <=> Glycine [periplasm]. Glycine transport via diffusion (extracellular to periplasm), no gene assigned.
- L-Glutamine [extracellular space] <=> L-Glutamine [periplasm]. L-glutamine transport via diffusion (extracellular to periplasm), no gene assigned.
- Fe2+ [extracellular space] <=> Fe2+ [periplasm]. iron (II) transport via diffusion (extracellular to periplasm), no gene assigned.
- Molybdate [extracellular space] <=> Molybdate [periplasm]. molybdate transport via diffusion (extracellular to periplasm), no gene assigned.
- H2O [extracellular space] <=> H2O [periplasm]. H2O transport via diffusion (extracellular to periplasm), no gene assigned.
- H+ [extracellular space] <=> H+ [periplasm]. proton transport via diffusion (extracellular to periplasm), no gene assigned.
- L-Malate [extracellular space] <=> L-Malate [periplasm]. Malate transport via diffusion (extracellular to periplasm), no gene assigned.
- Pyruvate [extracellular space] <=> Pyruvate [periplasm]. pyruvate transport via diffusion (extracellular to periplasm), no gene assigned.
- 2-Oxoglutarate [extracellular space] <=> 2-Oxoglutarate [periplasm]. alpha-ketoglutarate transport via diffusion (extracellular to periplasm), no gene assigned.
- H2 [extracellular space] <=> H2 [periplasm]. hydrogen transport, no gene assigned.
- Sucrose [extracellular space] <=> Sucrose [periplasm]. sucrose transport transport via diffusion (extracellular to periplasm), no gene assigned.
- D-Glucose [extracellular space] <=> D-Glucose [periplasm]. glucose transport via diffusion (extracellular to periplasm), no gene assigned.
- L-Leucine [extracellular space] <=> L-Leucine [periplasm]. L-leucine transport via diffusion (extracellular to periplasm), no gene assigned.
- Cu2+ [extracellular space] <=> Cu2+ [periplasm]. copper (Cu+2) transport via diffusion (extracellular to periplasm), no gene assigned.
- L-Alanine [extracellular space] <=> L-Alanine [periplasm]. L-alanine transport via diffusion (extracellular to periplasm), no gene assigned.
- Ammonium [extracellular space] <=> Ammonium [periplasm]. ammonia transport via diffusion (extracellular to periplasm), no gene assigned.
- L-Arginine [extracellular space] <=> L-Arginine [periplasm]. L-arginine transport via diffusion (extracellular to periplasm), no gene assigned.
- Sulfate [extracellular space] <=> Sulfate [periplasm]. sulfate transport via diffusion (extracellular to periplasm), no gene assigned.
- Spermidine [extracellular space] <=> Spermidine [periplasm]. spermidine transport via diffusion (extracellular to periplasm), no gene assigned.
- L-Proline [extracellular space] <=> L-Proline [periplasm]. L-proline transport via diffusion (extracellular to periplasm), no gene assigned.
- Putrescine [extracellular space] <=> Putrescine [periplasm]. putrescine transport via diffusion (extracellular to periplasm), no gene assigned.
- Ethanol [extracellular space] <=> Ethanol [periplasm]. Ethanol transport via diffusion (extracellular to periplasm), no gene assigned.
- L-Histidine [extracellular space] <=> L-Histidine [periplasm]. L-histidine transport via diffusion (extracellular to periplasm), no gene assigned.
- O2 [extracellular space] <=> O2 [periplasm]. oxygen transport via diffusion (extracellular to periplasm), no gene assigned.
- Fe3+ [extracellular space] <=> Fe3+ [periplasm]. iron (III) transport via diffusion (extracellular to periplasm), no gene assigned.
- Acetate [extracellular space] <=> Acetate [periplasm]. acetate transport via diffusion (extracellular to periplasm), no gene assigned.
- Mn2+ [extracellular space] <=> Mn2+ [periplasm]. Manganese (Mn+2) transport via diffusion (extracellular to periplasm), no gene assigned.
- Sodium [extracellular space] <=> Sodium [periplasm]. sodium transport via diffusion (extracellular to periplasm), no gene assigned.
- L-Lysine [extracellular space] <=> L-Lysine [periplasm]. L-lysine transport via diffusion (extracellular to periplasm), no gene assigned.
- Urea [extracellular space] <=> Urea [periplasm]. Urea transport via diffusion (extracellular to periplasm), no gene assigned.
- Nitrate [extracellular space] <=> Nitrate [periplasm]. nitrate transport via diffusion (extracellular to periplasm), no gene assigned.
- Fumarate [extracellular space] <=> Fumarate [periplasm]. fumarate transport via diffusion (extracellular to periplasm), no gene assigned.
- D-Fructose [extracellular space] <=> D-Fructose [periplasm]. D-fructose transport via diffusion (extracellular to periplasm), no gene assigned.
- Co2+ [extracellular space] <=> Co2+ [periplasm]. cobalt (Co+2) transport via diffusion (extracellular to periplasm), no gene assigned.
- Succinate [extracellular space] <=> Succinate [periplasm]. succinate transport via diffusion (extracellular to periplasm), no gene assigned.
- Cyanate [extracellular space] <=> Cyanate [periplasm]. Cyanate transport via diffusion (extracellular to periplasm), no gene assigned.
- Phosphate [extracellular space] <=> Phosphate [periplasm]. phosphate transport via diffusion (extracellular to periplasm), no gene assigned.
- Citrate [extracellular space] <=> Citrate [periplasm]. citrate transport via diffusion (extracellular to periplasm), no gene assigned.
- L-Serine [extracellular space] <=> L-Serine [periplasm]. L-serine transport via diffusion (extracellular to periplasm), no gene assigned.
- CO2 [extracellular space] <=> CO2 [periplasm]. CO2 transport via diffusion (extracellular to periplasm), no gene assigned.
- Zinc [extracellular space] <=> Zinc [periplasm]. zinc (Zn+2) transport via diffusion (extracellular to periplasm), no gene assigned.
- magnesium [extracellular space] <=> magnesium [periplasm]. magnesium (Mg+2) transport via diffusion (extracellular to periplasm), no gene assigned.

Subsystem: Transport, Outer Membrane Porin